Galactose metabolism in an organism or community that the file does not name
Subsystem of SRR9222262.asm1 (Gibbons-Lab/2021_microbiome_course_data), a genome-scale metabolic model of an organism or community that the file does not name. It holds 7 reactions and 5 genes.
The model file names no subsystems; reactions are grouped by the subsystem or pathway that their identifiers have in BiGG, VMH, KEGG or MetaCyc, so a group may be only a fragment of its pathway.

1. Galactose-6-phosphate isomerase (GAL6PI)
   D-Galactose 6-phosphate <-> D-Tagatose 6-phosphate  (cytosol)

2. CT6PT
   CTP + D-Tagatose 6-phosphate -> CDP + H+ + D-Tagatose 1,6-biphosphate  (cytosol)
   Genes: k141_21_252

3. IT6PT
   ITP + D-Tagatose 6-phosphate -> H+ + IDP + D-Tagatose 1,6-biphosphate  (cytosol)
   Genes: k141_36_37

4. UT6PT
   D-Tagatose 6-phosphate + UTP -> H+ + D-Tagatose 1,6-biphosphate + UDP  (cytosol)
   Genes: k141_21_252

5. Aldose 1-epimerase (galactose) (GALM2), EC 5.1.3.3
   Beta D-Galactose -> D-Galactose  (cytosol)
   Genes: k141_36_45 or k141_74_519

6. Galactose 1 phosphate uridylyltransferase (GALT), EC 2.7.7.10, 2.7.7.64
   Alpha-D-Galactose 1-phosphate + H+ + UTP <-> Diphosphate + UDPgalactose  (cytosol)

7. Raffinose galactohydrolase (RAFGH), EC 3.2.1.22
   H2O + Raffinose -> D-Galactose + Sucrose  (cytosol)
   Genes: k141_25_101

Genes: k141_21_252, k141_36_45, k141_74_519, k141_36_37, k141_25_101